One subsystem of EMBL GEMs Shigella dysenteriae Sd197, a genome-scale metabolic model of Shigella dysenteriae Sd197: 267 reactions and 9 genes (part 1 of 2).
The model file names no subsystems; reactions are grouped by the subsystem or pathway that their identifiers have in BiGG, VMH, KEGG or MetaCyc, so a group may be only a fragment of its pathway.

reaction | equation | compartment | EC | gene rule | PMID
(R)-Propane-1,2-diol transport via diffusion (extracellular to periplasm) | (R)-Propane-1,2-diol [extracellular space] <=> (R)-Propane-1,2-diol [periplasm] | several | - | YP_402530.1 or YP_403275.1 or YP_403896.1 | -
(S)-Propane-1,2-diol transport via diffusion (extracellular to periplasm) | (S)-Propane-1,2-diol [extracellular space] <=> (S)-Propane-1,2-diol [periplasm] | several | - | YP_402530.1 or YP_403275.1 or YP_403896.1 | -
23cAMP transport via diffusion (extracellular to periplasm) | 2',3'-Cyclic AMP [extracellular space] <=> 2',3'-Cyclic AMP [periplasm] | several | - | YP_402530.1 or YP_403275.1 or YP_403896.1 | -
23cCMP transport via diffusion (extracellular to periplasm) | 2',3'-Cyclic CMP [extracellular space] <=> 2',3'-Cyclic CMP [periplasm] | several | - | YP_402530.1 or YP_403275.1 or YP_403896.1 | -
23cGMP transport via diffusion (extracellular to periplasm) | 2',3'-Cyclic GMP [extracellular space] <=> 2',3'-Cyclic GMP [periplasm] | several | - | YP_402530.1 or YP_403275.1 or YP_403896.1 | -
23cUMP transport via diffusion (extracellular to periplasm) | 2',3'-Cyclic UMP [extracellular space] <=> 2',3'-Cyclic UMP [periplasm] | several | - | YP_402530.1 or YP_403275.1 or YP_403896.1 | -
Meso-2,6-Diaminoheptanedioate transport via diffusion (extracellular to periplasm) | Meso-2,6-Diaminoheptanedioate [extracellular space] <=> Meso-2,6-Diaminoheptanedioate [periplasm] | several | - | YP_402530.1 or YP_403275.1 or YP_403896.1 | -
D Glycerate 2 phosphate transport via diffusion extracellular to periplasm | D-Glycerate 2-phosphate [extracellular space] <=> D-Glycerate 2-phosphate [periplasm] | several | - | YP_402048.2 or YP_402530.1 or YP_403275.1 | -
Dihydroxyphenylacetaldehyde transport via diffusion (extracellular to periplasm) | 3,4-Dihydroxyphenylacetaldehyde [extracellular space] <=> 3,4-Dihydroxyphenylacetaldehyde [periplasm] | several | - | YP_402530.1 or YP_403275.1 or YP_403896.1 | -
3AMP transport via diffusion (extracellular to periplasm) | 3'-AMP [extracellular space] <=> 3'-AMP [periplasm] | several | - | YP_402530.1 or YP_403275.1 or YP_403896.1 | -
3CMP transport via diffusion (extracellular to periplasm) | 3'-cmp [extracellular space] <=> 3'-cmp [periplasm] | several | - | YP_402530.1 or YP_403275.1 or YP_403896.1 | -
3GMP transport via diffusion (extracellular to periplasm) | 3'-GMP [extracellular space] <=> 3'-GMP [periplasm] | several | - | YP_402530.1 or YP_403275.1 or YP_403896.1 | -
3 hydroxyphenylacetic acid transport via diffusion extracellular to periplasm | 3 Hydroxyphenylacetic acid [extracellular space] <=> 3 Hydroxyphenylacetic acid [periplasm] | several | - | YP_402048.2 or YP_402530.1 or YP_403275.1 or YP_403447.2 or YP_403896.1 | -
3-hydroxypropionate transport via diffusion (extracellular to periplasm) | 3-Hydroxypropanoate [extracellular space] <=> 3-Hydroxypropanoate [periplasm] | several | - | YP_402530.1 or YP_403275.1 or YP_403896.1 | -
LalaDgluMdap (tripeptide) transport via diffusion (extracellular to periplasm) | L-alanine-D-glutamate-meso-2,6-diaminoheptanedioate [extracellular space] <=> L-alanine-D-glutamate-meso-2,6-diaminoheptanedioate [periplasm] | several | - | YP_402530.1 or YP_403275.1 or YP_403896.1 | -
3 Phospho D glycerate transport via diffusion extracellular to periplasm | 3-Phospho-D-glycerate [extracellular space] <=> 3-Phospho-D-glycerate [periplasm] | several | - | YP_402048.2 or YP_402530.1 or YP_403275.1 | -
3UMP transport via diffusion (extracellular to periplasm) | 3'-UMP [extracellular space] <=> 3'-UMP [periplasm] | several | - | YP_402530.1 or YP_403275.1 or YP_403896.1 | -
4-hydroxyphenylacetaldehyde transport via diffusion (extracellular to periplasm) | 4-Hydroxyphenylacetaldehyde [extracellular space] <=> 4-Hydroxyphenylacetaldehyde [periplasm] | several | - | YP_402530.1 or YP_403275.1 or YP_403896.1 | -
LalaDgluMdapDala (pentapeptide) transport via diffusion (extracellular to periplasm) | L-alanine-D-glutamate-meso-2,6-diaminoheptanedioate-D-alanine [extracellular space] <=> L-alanine-D-glutamate-meso-2,6-diaminoheptanedioate-D-alanine [periplasm] | several | - | YP_402530.1 or YP_403275.1 or YP_403896.1 | -
5-Dehydro-D-gluconate transport via diffusion (extracellular to periplasm) | 5-Dehydro-D-gluconate [extracellular space] <=> 5-Dehydro-D-gluconate [periplasm] | several | - | YP_402530.1 or YP_403275.1 or YP_403896.1 | -
5-Methylthio-D-ribose transport via proton diffusion (extracellular to periplasm) | 5-Methylthio-D-ribose [extracellular space] <=> 5-Methylthio-D-ribose [periplasm] | several | - | YP_402530.1 or YP_403275.1 or YP_403896.1 | -
4-aminobutyrate transport via diffusion (extracellular to periplasm) | 4-Aminobutanoate [extracellular space] <=> 4-Aminobutanoate [periplasm] | several | - | YP_402530.1 or YP_403275.1 or YP_403896.1 | -
Acetoacetate transport via diffusion (extracellular to periplasm) | Acetoacetate [extracellular space] <=> Acetoacetate [periplasm] | several | - | YP_402530.1 or YP_403275.1 or YP_403896.1 | -
Acetaldehyde transport via diffusion (extracellular to periplasm) | Acetaldehyde [extracellular space] <=> Acetaldehyde [periplasm] | several | - | YP_402530.1 or YP_403275.1 or YP_403896.1 | -
N-acetyl-D-galactosamine 1-phosphate transport via diffusion (extracellular to periplasm) | N-Acetyl-D-galactosamine 1-phosphate [extracellular space] <=> N-Acetyl-D-galactosamine 1-phosphate [periplasm] | several | - | YP_402530.1 or YP_403275.1 or YP_403896.1 | -
N-acetyl-D-galactosamine transport via diffusion (extracellular to periplasm) | N-Acetyl-D-galactosamine [extracellular space] <=> N-Acetyl-D-galactosamine [periplasm] | several | - | YP_402530.1 or YP_403275.1 or YP_403896.1 | -
N-acetyl-D-glucosamine 1-phosphate transport via diffusion (extracellular to periplasm) | N-Acetyl-D-glucosamine 1-phosphate [extracellular space] <=> N-Acetyl-D-glucosamine 1-phosphate [periplasm] | several | - | YP_402530.1 or YP_403275.1 or YP_403896.1 | -
N-Acetyl-D-glucosamine transport via diffusion (extracellular to periplasm) | N-Acetyl-D-glucosamine [extracellular space] <=> N-Acetyl-D-glucosamine [periplasm] | several | - | YP_402530.1 or YP_403275.1 or YP_403896.1 | -
N-acetyl-D-mannosamine transport via diffusion (extracellular to periplasm) | N-Acetyl-D-mannosamine [extracellular space] <=> N-Acetyl-D-mannosamine [periplasm] | several | - | YP_402530.1 or YP_403275.1 or YP_403896.1 | -
N-acetylmuramate transport via diffusion (extracellular to periplasm) | N-Acetylmuramate [extracellular space] => N-Acetylmuramate [periplasm] | several | - | YP_402530.1 or YP_403275.1 or YP_403896.1 | -
Cisaconitat transport via diffusion extracellular to periplasm | Cis-Aconitate [extracellular space] <=> Cis-Aconitate [periplasm] | several | - | YP_402048.2 or YP_402530.1 or YP_403275.1 | -
O-Acetyl-L-serine transport via diffusion (extracellular to periplasm) | O-Acetyl-L-serine [extracellular space] <=> O-Acetyl-L-serine [periplasm] | several | - | YP_402530.1 or YP_403275.1 or YP_403896.1 | -
Acetate transport via diffusion (extracellular to periplasm) | Acetate [extracellular space] <=> Acetate [periplasm] | several | - | YP_402530.1 or YP_403275.1 or YP_403896.1 | -
Adenine transport via diffusion (extracellular to periplasm) | Adenine [extracellular space] <=> Adenine [periplasm] | several | - | YP_402530.1 or YP_403275.1 or YP_403896.1 | -
Agmatine transport via diffusion (extracellular to periplasm) | Agmatine [extracellular space] <=> Agmatine [periplasm] | several | - | YP_402530.1 or YP_403275.1 or YP_403896.1 | -
Alpha-ketoglutarate transport via diffusion (extracellular to periplasm) | 2-Oxoglutarate [extracellular space] <=> 2-Oxoglutarate [periplasm] | several | - | YP_402530.1 or YP_403275.1 or YP_403896.1 | -
D-alanyl-D-alanine (DalaDala) transport via diffusion (extracellular to periplasm) | D-Alanyl-D-alanine [extracellular space] <=> D-Alanyl-D-alanine [periplasm] | several | - | YP_402530.1 or YP_403275.1 or YP_403896.1 | -
L-alanine transport via diffusion (extracellular to periplasm) | L-Alanine [extracellular space] <=> L-Alanine [periplasm] | several | - | YP_402530.1 or YP_403275.1 or YP_403896.1 | -
Allantoin transport via diffusion (extracellular to periplasm) | Allantoin [extracellular space] <=> Allantoin [periplasm] | several | - | YP_402530.1 or YP_403275.1 or YP_403896.1 | -
AMP transport via diffusion (extracellular to periplasm) | AMP [extracellular space] <=> AMP [periplasm] | several | - | YP_402530.1 or YP_403275.1 or YP_403896.1 | -
GlcNAc-anhMurNAc transport via diffusion (extracellular to periplasm) | N-Acetyl-D-glucosamine(anhydrous)N-Acetylmuramic acid [extracellular space] <=> N-Acetyl-D-glucosamine(anhydrous)N-Acetylmuramic acid [periplasm] | several | - | YP_402530.1 or YP_403275.1 or YP_403896.1 | -
L-arabinose transport via diffusion (extracellular to periplasm) | L-Arabinose [extracellular space] <=> L-Arabinose [periplasm] | several | - | YP_402530.1 or YP_403275.1 or YP_403896.1 | -
L-arginine transport via diffusion (extracellular to periplasm) | L-Arginine [extracellular space] <=> L-Arginine [periplasm] | several | - | YP_402530.1 or YP_403275.1 or YP_403896.1 | -
L-ascorbate transport via diffusion (extracellular to periplasm) | L-Ascorbate [extracellular space] <=> L-Ascorbate [periplasm] | several | - | YP_402530.1 or YP_403275.1 or YP_403896.1 | -
L-asparagine transport via diffusion (extracellular to periplasm) | L-Asparagine [extracellular space] <=> L-Asparagine [periplasm] | several | - | YP_402530.1 or YP_403275.1 or YP_403896.1 | -
Arsenite transport via diffusion (extracellular to periplasm) | Arsenite [extracellular space] <=> Arsenite [periplasm] | several | - | YP_402530.1 or YP_403275.1 or YP_403896.1 | -
L-aspartate transport via diffusion (extracellular to periplasm) | L-Aspartate [extracellular space] <=> L-Aspartate [periplasm] | several | - | YP_402530.1 or YP_403275.1 or YP_403896.1 | -
Beta-alanine transport via diffusion (extracellular to periplasm) | Beta-Alanine [extracellular space] <=> Beta-Alanine [periplasm] | several | - | YP_402530.1 or YP_403275.1 or YP_403896.1 | -
Butanesulfonate transport via diffusion (extracellular to periplasm) | Butanesulfonate [extracellular space] <=> Butanesulfonate [periplasm] | several | - | YP_402530.1 or YP_403275.1 or YP_403896.1 | -
Butyrate transport via diffusion (extracellular to periplasm) | Butyrate (n-C4:0) [extracellular space] <=> Butyrate (n-C4:0) [periplasm] | several | - | YP_402530.1 or YP_403275.1 or YP_403896.1 | -
Calcium (Ca+2) transport via diffusion (extracellular to periplasm) | Calcium [extracellular space] <=> Calcium [periplasm] | several | 3.6.3.8 | YP_402530.1 or YP_403275.1 or YP_403896.1 | -
Cadmium (Cd+2) transport via diffusion (extracellular to periplasm) | Cadmium [extracellular space] <=> Cadmium [periplasm] | several | - | YP_402530.1 or YP_403275.1 or YP_403896.1 | -
L-Cysteinylglycine transport via diffusion (extracellular to periplasm) | Cys-Gly [extracellular space] <=> Cys-Gly [periplasm] | several | - | YP_402530.1 or YP_403275.1 or YP_403896.1 | -
Choline transport via diffusion (extracellular to periplasm) | Choline [extracellular space] <=> Choline [periplasm] | several | - | YP_402530.1 or YP_403275.1 or YP_403896.1 | -
Chitobiose transport via diffusion (extracellular to periplasm) | N,N'-diacetylchitobiose [extracellular space] <=> N,N'-diacetylchitobiose [periplasm] | several | - | YP_402530.1 or YP_403275.1 or YP_403896.1 | -
Citrate transport via diffusion (extracellular to periplasm) | Citrate [extracellular space] <=> Citrate [periplasm] | several | - | YP_402530.1 or YP_403275.1 or YP_403896.1 | -
Cellobiose transport transport via diffusion extracellular to periplasm | Cellobiose [extracellular space] <=> Cellobiose [periplasm] | several | - | YP_402048.2 or YP_402530.1 or YP_403275.1 or YP_403447.2 or YP_403896.1 | -
Cellobiose transport via permease | Cellobiose [periplasm] => Cellobiose [cytosol] | several | - | - | -
Chloride (Cl-1) transport via diffusion (extracellular to periplasm) | Chloride [extracellular space] <=> Chloride [periplasm] | several | - | YP_402530.1 or YP_403275.1 or YP_403896.1 | -
CMP transport via diffusion (extracellular to periplasm) | CMP [extracellular space] <=> CMP [periplasm] | several | - | YP_402530.1 or YP_403275.1 or YP_403896.1 | -
Chloramphenicol transport via diffusion (extracellular to periplasm) | Chloramphenicol [extracellular space] <=> Chloramphenicol [periplasm] | several | - | YP_402530.1 or YP_403275.1 or YP_403896.1 | -
CO2 transport via diffusion (extracellular to periplasm) | CO2 [extracellular space] <=> CO2 [periplasm] | several | - | YP_402530.1 or YP_403275.1 or YP_403896.1 | -
Cobalt (Co+2) transport via diffusion (extracellular to periplasm) | Co2+ [extracellular space] <=> Co2+ [periplasm] | several | - | YP_402530.1 or YP_403275.1 or YP_403896.1 | -
L-carnitine transport via diffusion (extracellular to periplasm) | L-Carnitine [extracellular space] <=> L-Carnitine [periplasm] | several | - | YP_402530.1 or YP_403275.1 or YP_403896.1 | -
Cytosine transport via diffusion (extracellular to periplasm) | Cytosine [extracellular space] <=> Cytosine [periplasm] | several | - | YP_402530.1 or YP_403275.1 or YP_403896.1 | -
Copper (Cu+2) transport via diffusion (extracellular to periplasm) | Cu2+ [extracellular space] <=> Cu2+ [periplasm] | several | - | YP_402530.1 or YP_403275.1 or YP_403896.1 | -
Copper (Cu+1) transport via diffusion (extracellular to periplasm) | Cu+ [extracellular space] <=> Cu+ [periplasm] | several | - | YP_402530.1 or YP_403275.1 or YP_403896.1 | -
Cyanide transport via diffusion (extracellular to periplasm) | Hydrogen cyanide [extracellular space] <=> Hydrogen cyanide [periplasm] | several | - | YP_402530.1 or YP_403275.1 or YP_403896.1 | -
Cyanate transport via diffusion (extracellular to periplasm) | Cyanate [extracellular space] <=> Cyanate [periplasm] | several | - | YP_402530.1 or YP_403275.1 or YP_403896.1 | -
D-cysteine transport via diffusion (extracellular to periplasm) | D-Cysteine [extracellular space] <=> D-Cysteine [periplasm] | several | - | YP_402530.1 or YP_403275.1 or YP_403896.1 | -
L-cysteine transport via diffusion (extracellular to periplasm) | L-Cysteine [extracellular space] <=> L-Cysteine [periplasm] | several | - | YP_402530.1 or YP_403275.1 or YP_403896.1 | -
Cytidine transport via diffusion (extracellular to periplasm) | Cytidine [extracellular space] <=> Cytidine [periplasm] | several | - | YP_402530.1 or YP_403275.1 or YP_403896.1 | -
D-Alanine transport via diffusion (extracellular to periplasm) | D-Alanine [extracellular space] <=> D-Alanine [periplasm] | several | - | YP_402530.1 or YP_403275.1 or YP_403896.1 | -
DAMP transport via diffusion (extracellular to periplasm) | DAMP [extracellular space] <=> DAMP [periplasm] | several | - | YP_402530.1 or YP_403275.1 or YP_403896.1 | -
1,5-Diaminopentane transport via diffusion (extracellular to periplasm) | 1,5-Diaminopentane [extracellular space] <=> 1,5-Diaminopentane [periplasm] | several | - | YP_402530.1 or YP_403275.1 or YP_403896.1 | -
D-arabinose transport via diffusion (extracellular to periplasm) | D Arabinose [extracellular space] <=> D Arabinose [periplasm] | several | - | YP_402048.2 or YP_402530.1 or YP_403275.1 or YP_403447.2 or YP_403896.1 | -
Decanoate transport via diffusion (extracellular to periplasm) | Decanoate (n-C10:0) [extracellular space] <=> Decanoate (n-C10:0) [periplasm] | several | - | YP_402530.1 or YP_403275.1 or YP_403896.1 | -
DCMP transport via diffusion (extracellular to periplasm) | DCMP [extracellular space] <=> DCMP [periplasm] | several | - | YP_402530.1 or YP_403275.1 or YP_403896.1 | -
2-dehydro-3-deoxy-D-gluconate transport via diffusion (extracellular to periplasm) | 2-Dehydro-3-deoxy-D-gluconate [extracellular space] <=> 2-Dehydro-3-deoxy-D-gluconate [periplasm] | several | - | YP_402530.1 or YP_403275.1 or YP_403896.1 | -
DGMP transport via diffusion (extracellular to periplasm) | DGMP [extracellular space] <=> DGMP [periplasm] | several | - | YP_402530.1 or YP_403275.1 or YP_403896.1 | -
Deoxyguanosine transport via diffusion (extracellular to periplasm) | Deoxyguanosine [extracellular space] <=> Deoxyguanosine [periplasm] | several | - | YP_402530.1 or YP_403275.1 or YP_403896.1 | -
Dihydroxyacetone transport via diffusion (extracellular to periplasm) | Dihydroxyacetone [extracellular space] <=> Dihydroxyacetone [periplasm] | several | - | YP_402530.1 or YP_403275.1 or YP_403896.1 | -
DIMP transport via diffusion (extracellular to periplasm) | DIMP [extracellular space] <=> DIMP [periplasm] | several | - | YP_402530.1 or YP_403275.1 or YP_403896.1 | -
Deoxyinosine transport via diffusion (extracellular to periplasm) | Deoxyinosine [extracellular space] <=> Deoxyinosine [periplasm] | several | - | YP_402530.1 or YP_403275.1 or YP_403896.1 | -
D-lactate transport via diffusion (extracellular to periplasm) | D-Lactate [extracellular space] <=> D-Lactate [periplasm] | several | - | YP_402530.1 or YP_403275.1 or YP_403896.1 | -
Dimethyl sulfoxide transport via diffusion (extracellular to periplasm) | Dimethyl sulfoxide [extracellular space] <=> Dimethyl sulfoxide [periplasm] | several | - | YP_402530.1 or YP_403275.1 or YP_403896.1 | -
Dimethyl sulfide transport via diffusion (extracellular to periplasm) | Dimethyl sulfide [extracellular space] <=> Dimethyl sulfide [periplasm] | several | - | YP_402530.1 or YP_403275.1 or YP_403896.1 | -
Dopamine transport via diffusion (extracellular to periplasm) | Dopamine [extracellular space] <=> Dopamine [periplasm] | several | - | YP_402530.1 or YP_403275.1 or YP_403896.1 | -
Doxorubicin transport via diffusion (extracellular to periplasm) | Doxorubicin [extracellular space] <=> Doxorubicin [periplasm] | several | - | YP_402530.1 or YP_403275.1 or YP_403896.1 | -
Deoxyribose transport via diffusion extracellular to periplasm | Deoxyribose [extracellular space] <=> Deoxyribose [periplasm] | several | - | YP_402048.2 or YP_402530.1 or YP_403275.1 | -
D-serine transport via diffusion (extracellular to periplasm) | D-Serine [extracellular space] <=> D-Serine [periplasm] | several | - | YP_402530.1 or YP_403275.1 or YP_403896.1 | -
DTMP transport via diffusion (extracellular to periplasm) | DTMP [extracellular space] <=> DTMP [periplasm] | several | - | YP_402530.1 or YP_403275.1 or YP_403896.1 | -
DUMP transport via diffusion (extracellular to periplasm) | DUMP [extracellular space] <=> DUMP [periplasm] | several | - | YP_402530.1 or YP_403275.1 or YP_403896.1 | -
Ethanolamine transport via diffusion (extracellular) | Ethanolamine [extracellular space] <=> Ethanolamine [periplasm] | several | - | YP_402530.1 or YP_403275.1 or YP_403896.1 | -
Ethanol transport via diffusion (extracellular to periplasm) | Ethanol [extracellular space] <=> Ethanol [periplasm] | several | - | YP_402530.1 or YP_403275.1 or YP_403896.1 | -
Fructose 6-phosphate transport via diffusion (extracellular to periplasm) | D-Fructose 6-phosphate [extracellular space] <=> D-Fructose 6-phosphate [periplasm] | several | - | YP_402530.1 or YP_403275.1 or YP_403896.1 | -
Formaldehyde transport via diffusion (extracellular to periplasm) | Formaldehyde [extracellular space] <=> Formaldehyde [periplasm] | several | - | YP_402530.1 or YP_403275.1 or YP_403896.1 | -
Iron (II) transport via diffusion (extracellular to periplasm) | Fe2+ [extracellular space] <=> Fe2+ [periplasm] | several | - | YP_402530.1 or YP_403275.1 or YP_403896.1 | -
Iron (III) transport via diffusion (extracellular to periplasm) | Fe3+ [extracellular space] <=> Fe3+ [periplasm] | several | - | YP_402530.1 or YP_403275.1 or YP_403896.1 | -
Formate transport via diffusion (extracellular to periplasm) | Formate [extracellular space] <=> Formate [periplasm] | several | - | YP_402530.1 or YP_403275.1 or YP_403896.1 | -
D-fructose transport via diffusion (extracellular to periplasm) | D-Fructose [extracellular space] <=> D-Fructose [periplasm] | several | - | YP_402530.1 or YP_403275.1 or YP_403896.1 | -
D-fructuronate transport via diffusion (extracellular) | D-Fructuronate [extracellular space] <=> D-Fructuronate [periplasm] | several | - | YP_402530.1 or YP_403275.1 or YP_403896.1 | -
L-fucose transport via diffusion (extracellular to periplasm) | L-Fucose [extracellular space] <=> L-Fucose [periplasm] | several | - | YP_402530.1 or YP_403275.1 or YP_403896.1 | -
Fumarate transport via diffusion (extracellular to periplasm) | Fumarate [extracellular space] <=> Fumarate [periplasm] | several | - | YP_402530.1 or YP_403275.1 or YP_403896.1 | -
Fusidic acid transport via diffusion (extracellular to periplasm) | Fusidic acid [extracellular space] <=> Fusidic acid [periplasm] | several | - | YP_402530.1 or YP_403275.1 or YP_403896.1 | -
D-glucose 1-phosphate transport via diffusion | D-Glucose 1-phosphate [extracellular space] <=> D-Glucose 1-phosphate [periplasm] | several | - | YP_402530.1 or YP_403275.1 or YP_403896.1 | -
Glycero-3-phosphocholine transport via diffusion (extracellular to periplasm) | Sn-Glycero-3-phosphocholine [extracellular space] <=> Sn-Glycero-3-phosphocholine [periplasm] | several | - | YP_402530.1 or YP_403275.1 or YP_403896.1 | -
Glycero-3-phosphoethanolamine transport via diffusion (extracellular to periplasm) | Sn-Glycero-3-phosphoethanolamine [extracellular space] <=> Sn-Glycero-3-phosphoethanolamine [periplasm] | several | - | YP_402530.1 or YP_403275.1 or YP_403896.1 | -
Glycerophoglycerol transport via diffusion (extracellular to periplasm) | Glycerophosphoglycerol [extracellular space] <=> Glycerophosphoglycerol [periplasm] | several | - | YP_402530.1 or YP_403275.1 or YP_403896.1 | -
Glycero-3-phospho-1-inositol transport via diffusion (extracellular to periplasm) | Sn-Glycero-3-phospho-1-inositol [extracellular space] <=> Sn-Glycero-3-phospho-1-inositol [periplasm] | several | - | YP_402530.1 or YP_403275.1 or YP_403896.1 | -
Glycerophosphserine transport via diffusion (extracellular to periplasm) | Glycerophosphoserine [extracellular space] <=> Glycerophosphoserine [periplasm] | several | - | YP_402530.1 or YP_403275.1 or YP_403896.1 | -
Glucose 6-phosphate transport via diffusion (extracellular to periplasm) | D-Glucose 6-phosphate [extracellular space] <=> D-Glucose 6-phosphate [periplasm] | several | - | YP_402530.1 or YP_403275.1 or YP_403896.1 | -
D-galactose 1-phosphate transport via diffusion (extracellular to periplasm) | Alpha-D-Galactose 1-phosphate [extracellular space] <=> Alpha-D-Galactose 1-phosphate [periplasm] | several | - | YP_402530.1 or YP_403275.1 or YP_403896.1 | -
Beta D-galactose transport via diffusion (extracellular to periplasm) | Beta D-Galactose [extracellular space] <=> Beta D-Galactose [periplasm] | several | - | YP_402530.1 or YP_403275.1 or YP_403896.1 | -
L-galactonate transport via diffusion (extracellular to periplasm) | L-Galactonate [extracellular space] <=> L-Galactonate [periplasm] | several | - | YP_402530.1 or YP_403275.1 or YP_403896.1 | -
D-galactonate transport via diffusion (extracellular to periplasm) | D-Galactonate [extracellular space] <=> D-Galactonate [periplasm] | several | - | YP_402530.1 or YP_403275.1 or YP_403896.1 | -
D-galactarte transport via diffusion (extracellular to periplasm) | D-Galactarate [extracellular space] <=> D-Galactarate [periplasm] | several | - | YP_402530.1 or YP_403275.1 or YP_403896.1 | -
D-galactose transport via diffusion (extracellular to periplasm) | D-Galactose [extracellular space] <=> D-Galactose [periplasm] | several | - | YP_402530.1 or YP_403275.1 or YP_403896.1 | -
Galactitol transport via diffusion (extracellular to periplasm) | Galactitol [extracellular space] <=> Galactitol [periplasm] | several | - | YP_402530.1 or YP_403275.1 or YP_403896.1 | -
D-galacturonate transport via diffusion (extracellular to periplasm) | D-Galacturonate [extracellular space] <=> D-Galacturonate [periplasm] | several | - | YP_402530.1 or YP_403275.1 or YP_403896.1 | -
D-glucosamine 6-phosphate transport via diffusion (extracellular to periplasm) | D-Glucosamine 6-phosphate [extracellular space] <=> D-Glucosamine 6-phosphate [periplasm] | several | - | YP_402530.1 or YP_403275.1 or YP_403896.1 | -
D-glucosamine transport via diffusion (extracellular to periplasm) | D-Glucosamine [extracellular space] <=> D-Glucosamine [periplasm] | several | - | YP_402530.1 or YP_403275.1 or YP_403896.1 | -
Gamma-butyrobetaine transport via diffusion (extracellular to periplasm) | Gamma-butyrobetaine [extracellular space] <=> Gamma-butyrobetaine [periplasm] | several | - | YP_402530.1 or YP_403275.1 or YP_403896.1 | -
GDP transport via diffusion (extracellular to periplasm) | GDP [extracellular space] <=> GDP [periplasm] | several | - | YP_402530.1 or YP_403275.1 or YP_403896.1 | -
D-gluconate transport via diffusion (extracellular to periplasm) | D-Gluconate [extracellular space] <=> D-Gluconate [periplasm] | several | - | YP_402530.1 or YP_403275.1 or YP_403896.1 | -
D-glucarate transport via diffusion (extracellular to periplasm) | D-Glucarate [extracellular space] <=> D-Glucarate [periplasm] | several | - | YP_402530.1 or YP_403275.1 or YP_403896.1 | -
Glucose transport via diffusion (extracellular to periplasm) | D-Glucose [extracellular space] <=> D-Glucose [periplasm] | several | - | YP_402530.1 or YP_403275.1 or YP_403896.1 | -
D-glucuronate 1-phosphate transport via diffusion (extracellular to periplasm) | D-Glucuronate 1-phosphate [extracellular space] <=> D-Glucuronate 1-phosphate [periplasm] | several | - | YP_402530.1 or YP_403275.1 or YP_403896.1 | -
D-glucuronat transport via diffusion (extracellular to periplasm) | D-Glucuronate [extracellular space] <=> D-Glucuronate [periplasm] | several | - | YP_402530.1 or YP_403275.1 or YP_403896.1 | -
L-glutamine transport via diffusion (extracellular to periplasm) | L-Glutamine [extracellular space] <=> L-Glutamine [periplasm] | several | - | YP_402530.1 or YP_403275.1 or YP_403896.1 | -
L-glutamate transport via diffusion (extracellular to periplasm) | L-Glutamate [extracellular space] <=> L-Glutamate [periplasm] | several | - | YP_402530.1 or YP_403275.1 or YP_403896.1 | -

Subsystem: Transport, Outer Membrane Porin